One subsystem of Xylella_fastidiosa_9a5c_SEED_model (yw595/SEED), a genome-scale metabolic model of Xylella fastidiosa 9a5c: 13 reactions and 13 genes.

1. (R)-3-Hydroxytetradecanoly-[acyl-carrier-protein]:UDP-N-acetyl-, EC 2.3.1.129
   UDP-N-acetylglucosamine + HMA => UDP-3-O-(beta-hydroxymyristoyl)-N-acetylglucosamine + ACP  (cytosol)
   Genes: peg.1040

2. UDP-3-O-acetylglucosamine deacetylase, EC 3.5.1.-
   H2O + UDP-3-O-(beta-hydroxymyristoyl)-N-acetylglucosamine <=> Acetate + UDP-3-O-(beta-hydroxymyristoyl)-D-glucosamine  (cytosol)
   Genes: peg.800

3. UDP-3-O-(3-hydroxymyristoyl)glucosamine acyltransferase, EC 2.3.1.-
   UDP-3-O-(beta-hydroxymyristoyl)-D-glucosamine + HMA => H+ + UDP-2,3-bis(3-hydroxytetradecanoyl)glucosamine + ACP  (cytosol)
   Genes: peg.1042

4. UDP-2,3-bis(3-hydroxytetradecanoyl)glucosamine diphosphatase, EC 3.6.1.-
   H2O + UDP-2,3-bis(3-hydroxytetradecanoyl)glucosamine => UMP + Lipid X  (cytosol)
   Genes: peg.2572

5. UDP-2,3-bis(3-hydroxytetradecanoyl)-beta-D-glucosamine:2,3-bis-(3-, EC 2.4.1.182
   UDP-2,3-bis(3-hydroxytetradecanoyl)glucosamine + Lipid X <=> UDP + Lipid A disaccharide  (cytosol)
   Genes: peg.1039

6. ATP:2,3,2',3'-tetrakis(3-hydroxytetradecanoyl)-D-glucosaminyl-beta-, EC 2.7.1.130
   ATP + Lipid A disaccharide <=> ADP + Lipid IV(A)  (cytosol)
   Genes: peg.1079

7. 3-deoxy-D-manno-octulosonic acid transferase, EC 2.-.-.-
   CMP-KDO + Lipid IV(A) <=> CMP + KDO-lipid IV(A)  (cytosol)
   Genes: peg.105

8. 3-deoxy-D-manno-octulosonic acid transferase, EC 2.-.-.-
   CMP-KDO + KDO-lipid IV(A) <=> CMP + kdo2-lipid iva  (cytosol)
   Genes: peg.105

9. Endotoxin Synthesis (lauroyl transferase), EC 2.3.1.-
   kdo2-lipid iva + Dodecanoyl-ACP => Lauroyl-KDO2-lipid IV(A) + ACP  (cytosol)
   Genes: (peg.104) or (peg.1344)

10. 2-Dehydro-3-deoxy-D-octonate-8-phosphate, EC 4.1.2.16
   H2O + Phosphoenolpyruvate + D-Arabinose5-phosphate => Phosphate + H+ + 3-Deoxy-D-manno-octulosonate8-phosphate  (cytosol)
   Genes: peg.1285

11. 3-Deoxy-D-manno-octulosonate-8-phosphate 8-phosphohydrolase, EC 3.1.3.45
   H2O + 3-Deoxy-D-manno-octulosonate8-phosphate => Phosphate + H+ + KDO  (cytosol)
   Genes: peg.1408

12. CTP:3-deoxy-D-manno-octulosonate cytidylyltransferase, EC 2.7.7.38
   CTP + KDO => PPi + CMP-KDO  (cytosol)
   Genes: peg.2285

13. D-Arabinose-5-phosphate ketol-isomerase, EC 5.3.1.13
   D-Arabinose5-phosphate <=> D-Ribulose5-phosphate  (cytosol)
   Genes: peg.1409

Subsystem: KDO2-Lipid A biosynthesis